Pyruvate metabolism in Limosilactobacillus reuteri
Subsystem of Lreu_draft_3_refined_3 (Lactobacillus_reuteri_MM41A_GEM), a genome-scale metabolic model of Limosilactobacillus reuteri. It holds 5 reactions and 20 genes.
The model file names no subsystems; reactions are grouped by the subsystem or pathway that their identifiers have in BiGG, VMH, KEGG or MetaCyc, so a group may be only a fragment of its pathway.

1. Acetate kinase (ACKr), EC 2.7.2.1, 2.7.2.15
   Acetate + ATP <=> Acetyl phosphate + ADP  (cytosol)
   Genes: (((LLMG_RS11480_missing or MBLCLPDI_00611) or (b1849_missing or MBLCLPDI_00611 or b3115_missing)) or (MBLCLPDI_00611 or MBLCLPDI_01889)) or (MBLCLPDI_00611 or lp_0210_missing or lp_0310_missing)
   Rhea 11352, 11353; KEGG R00315; MetaNetX MNXR95269

2. Phosphotransacetylase (PTAr), EC 2.3.1.8
   Acetyl-CoA + Phosphate <=> Acetyl phosphate + CoA  (cytosol)
   Genes: MBLCLPDI_00439 or b2458_missing
   Rhea 19521, 19522; KEGG R00230; MetaNetX MNXR103319

3. Alcohol dehydrogenase (ethanol) (ALCD2x), EC 1.1.1.1, 1.1.1.71
   Ethanol + NAD+ <=> Acetaldehyde + H+ + NADH  (cytosol)
   Genes: (((MBLCLPDI_01747 or MBLCLPDI_00350) or (MBLCLPDI_00350 or MBLCLPDI_01648)) or (MBLCLPDI_00399 or MBLCLPDI_01747 or MBLCLPDI_00350)) or (MBLCLPDI_01747 or lp_1665_missing or MBLCLPDI_00350)
   Rhea 25290, 25291; KEGG R00754; MetaNetX MNXR95725

4. Acetaldehyde dehydrogenase (acetylating) (ACALD), EC 1.2.1.10
   Acetaldehyde + CoA + NAD+ <=> Acetyl-CoA + H+ + NADH  (cytosol)
   Genes: (b0351_missing or MBLCLPDI_00350) or (MBLCLPDI_00350 or lp_0329_missing)
   Rhea 23288, 23289; KEGG R00228; MetaNetX MNXR95210

5. D-lactate dehydrogenase (LDH_D), EC 1.1.1.28
   D-Lactate + NAD+ <=> H+ + NADH + Pyruvate  (cytosol)
   Genes: MBLCLPDI_01848 or MBLCLPDI_00047 or MBLCLPDI_00768 or MBLCLPDI_01787
   Rhea 16369, 16370; KEGG R00704; MetaNetX MNXR101037

Genes: b0351_missing, MBLCLPDI_00350, lp_0329_missing, LLMG_RS11480_missing, MBLCLPDI_00611, b1849_missing, b3115_missing, MBLCLPDI_01889, lp_0210_missing, lp_0310_missing, MBLCLPDI_01747, MBLCLPDI_01648, MBLCLPDI_00399, lp_1665_missing, MBLCLPDI_01848, MBLCLPDI_00047, MBLCLPDI_00768, MBLCLPDI_01787, MBLCLPDI_00439, b2458_missing